Leptolyngbya_sp.O-77 (paromita98/RECONSTRUCTION-OF-GENOME-SCALE-METABOLIC-MODEL): mevalonate pathway I
Organism: an organism or community that the file does not name
3 reactions and 2 genes.

1. Isopentenyl-diphosphate delta3-delta2-isomerase, EC 5.3.3.2
   Isopentenyldiphosphate <-> DMAPP  (cytosol)
   Genes: NZ_AP017367_1_1048203_1049228

2. (R)-Mevalonate:NADP+ oxidoreductase (CoA acylating), EC 1.1.1.34
   2 H+ + 2 NADPH + HMG-CoA -> 2 NADP + CoA + Mevalonic acid  (cytosol)
   Genes: NZ_AP017367_1_4398980_4399909

3. Isopentenyl phosphate isomerase, EC 5.3.3.2
   Isopentenyl phosphate <-> DMAP  (cytosol)
   Genes: NZ_AP017367_1_1048203_1049228

Genes: NZ_AP017367_1_1048203_1049228, NZ_AP017367_1_4398980_4399909